Beta-alanine metabolism in Helicobacter pylori GAM254Ai
Subsystem of AGORA2 Helicobacter pylori GAM254Ai, a genome-scale metabolic model of Helicobacter pylori GAM254Ai, version 2.01. It holds 5 reactions and 5 genes.
Reactions are grouped by the subsystem they have in other AGORA2 strains.

- 4-Aminobutanal + H2O + NAD+ => 4-Aminobutanoate + 2 H+ + NADH in the cytoplasm. Aminobutyraldehyde Dehydrogenase (EC 1.2.1.-, 1.2.1.19, 1.2.1.3), encoded by WP_001950752.1 or HMPREF1415_RS08480 or WP_001951522.1. Rhea 19108; KEGG R02549; MetaNetX MNXR95191.
- 4-Aminobutanal + H2O + NADP+ <=> 4-Aminobutanoate + 2 H+ + NADPH in the cytoplasm. 4-Aminobutyraldehyde:nad[c]+ oxidoreductase (EC 1.2.1.3), encoded by WP_001950752.1. MetaNetX MNXR14923.
- L-aspartate + H+ => beta-alanine + CO2 in the cytoplasm. Aspartate 1-Decarboxylase (EC 4.1.1.11, 4.1.1.15), encoded by 1159043.3.1126.peg. Rhea 19500; KEGG R00489; MetaNetX MNXR96077.
- Anserine + H2O <=> 3-Methylhistidine + beta-alanine in the cytoplasm. beta-Alanyl-N(pai)-methyl-L-histidine hydrolase, encoded by HMPREF1415_RS05240.
- beta-Aminopropion aldehyde + H2O + NAD+ => beta-alanine + 2 H+ + NADH in the cytoplasm. Beta-Aminopropion Aldehyde:NAD+ Oxidoreductase, encoded by WP_001950752.1. MetaNetX MNXR95891.